SRR9220376.asm1 (Gibbons-Lab/2021_microbiome_course_data): Cofactor and Prosthetic Group Metabolism
Organism: an organism or community that the file does not name
19 reactions and 17 genes.
The model file names no subsystems; reactions are grouped by the subsystem or pathway that their identifiers have in BiGG, VMH, KEGG or MetaCyc, so a group may be only a fragment of its pathway.

1. Alkaline phosphatase (Dihydroneopterin) (AKP1_2)
   2-Amino-4-hydroxy-6-(erythro-1,2,3-trihydroxypropyl)dihydropteridine triphosphate + 3 H2O => Dihydroneopterin + 2 H+ + 3 Phosphate  (cytosol)
   Genes: k141_0_63

2. 4-(cytidine 5'-diphospho)-2-C-methyl-D-erythritol kinase (CDPMEK_1)
   4-(cytidine 5'-diphospho)-2-C-methyl-D-erythritol + ATP => 2-phospho-4-(cytidine 5'-diphospho)-2-C-methyl-D-erythritol + ADP + H+  (cytosol)
   Genes: k141_22_187

3. Dephospho-CoA kinase (DPCOAK_1)
   ATP + Dephospho-CoA => ADP + CoA + H+  (cytosol)
   Genes: k141_10_310

4. GTP cyclohydrolase II (GTPCII_1)
   GTP + 3 H2O => 2 5 Diamino 6 hydroxy 4 5 phosphoribosylamino pyrimidine + Formate + 2 H+ + Diphosphate  (cytosol)

5. ATP:GTP 3'-diphosphotransferase (GTPDPK_1), EC 2.7.6.5
   ATP + GTP => AMP + Guanosine 3'-diphosphate 5'-triphosphate + H+  (cytosol)
   Genes: k141_14_211 or k141_17_18

6. Hydroxymethylpyrimidine kinase (ATP) (HMPK1_1)
   4-Amino-5-hydroxymethyl-2-methylpyrimidine + ATP => 4-Amino-2-methyl-5-phosphomethylpyrimidine + ADP + H+  (cytosol)
   Genes: k141_14_90

7. Lipoate-ATP adenylate transferase (LIPATPT_2)
   ATP + H+ + Lipoate => Lipoyl-AMP + Diphosphate  (cytosol)
   Genes: k141_8_41

8. NAD kinase (NADK_1)
   ATP + NAD+ => ADP + NADP+ + H+  (cytosol)
   Genes: k141_11_26

9. Phosphopantothenate-cysteine ligase (PPNCL2_1)
   D-4'-Phosphopantothenate + CTP + L-Cysteine => N-((R)-4-Phosphopantothenoyl)-L-cysteine + CMP + Diphosphate + H+  (cytosol)
   Genes: k141_10_532

10. Pyridoxal kinase (PYDXK_1)
   ATP + Pyridoxal => ADP + Pyridoxal 5'-phosphate + H+  (cytosol)
   Genes: k141_14_90

11. Riboflavin kinase (RBFK_1)
   ATP + Riboflavin C17H20N4O6 => ADP + FMN C17H19N4O9P + H+  (cytosol)
   Genes: k141_19_193

12. FMN adenylyltransferase (FMNAT_1)
   ATP + FMN C17H19N4O9P + H+ => FAD + Diphosphate  (cytosol)
   Genes: k141_19_193

13. Riboflavin synthase (RBFSa_1)
   4-(1-D-Ribitylamino)-5-aminouracil + 3,4-dihydroxy-2-butanone 4-phosphate => 6,7-Dimethyl-8-(1-D-ribityl)lumazine + 2 H2O + Phosphate  (cytosol)

14. Staphyloferrin A Mediated Iron Acquisition (SMIA1)
   Fe2+ + Staphyloferrin A <=> Iron bound extracellular staphyloferrin A  (extracellular space)
   Genes: k141_10_314

15. Staphyloferrin B Mediated Iron Acquisition (SMIB1)
   Fe2+ + Staphyloferrin B <=> Iron bound extracellular staphyloferrin B  (extracellular space)
   Genes: k141_10_314

16. Hydrogen peroxide reductase (thioredoxin) (THIORDXi), EC 1.11.1.15, 1.11.1.16
   Hydrogen peroxide + Reduced thioredoxin => 2 H2O + Oxidized thioredoxin  (cytosol)
   Genes: k141_11_15 or k141_13_1 or k141_8_50 or (k141_13_1 and k141_13_2) or (k141_13_1 and k141_8_50)

17. Glycine-cleavage complex (GCCa_1)
   GcvH N6-(lipoyl)lysine + Glycine + H+ => CO2 + S-Aminomethyldihydrolipoylprotein (gcvH)  (cytosol)
   Genes: k141_8_46

18. Glycine cleavage complex (GCCb_1)
   S-Aminomethyldihydrolipoylprotein (gcvH) + 5,6,7,8-Tetrahydrofolate => Dihydrolipolprotein (gcvH) + 5,10-Methylenetetrahydrofolate + Ammonium  (cytosol)
   Genes: k141_8_46

19. Glycine-cleavage complex (GCCc_1)
   Dihydrolipolprotein (gcvH) + NAD+ <=> GcvH N6-(lipoyl)lysine + H+ + NADH  (cytosol)
   Genes: k141_11_57 and k141_8_46